Propanoate metabolism in Lactobacillus crispatus
Subsystem of Lactobacillus crispatus strain UMNLC22 (Tjmoutinho/Lactobacillus), a genome-scale metabolic model of Lactobacillus crispatus. It holds 6 reactions and 10 genes.
The model file names no subsystems; reactions are grouped by the subsystem or pathway that their identifiers have in BiGG, VMH, KEGG or MetaCyc, so a group may be only a fragment of its pathway.

1. (S)-2-Methyl-3-oxopropanoyl-CoA:pyruvate carboxyltransferase, EC 2.1.3.1
   Pyruvate + D-methylmalonyl-CoA <-> Oxaloacetate + Propionyl-CoA  (cytosol)
   Genes: 47770__SBML_DOTVSBML_DOT__peg_._581

2. Malonyl-CoA:pyruvate carboxytransferase, EC 2.1.3.1
   Pyruvate + Malonyl-CoA <-> Acetyl-CoA + Oxaloacetate  (cytosol)
   Genes: 47770__SBML_DOTVSBML_DOT__peg_._581

3. propanoyl-CoA:phosphate propanoyltransferase, EC 2.3.1.-, 2.3.1.222, 2.3.1.8
   Phosphate + Propionyl-CoA <-> CoA + Propionyl phosphate  (cytosol)
   Genes: 47770__SBML_DOTVSBML_DOT__peg_._90

4. ATP:propanoate phosphotransferase, EC 2.7.2.1, 2.7.2.15
   ATP + Propionate <-> ADP + Propionyl phosphate  (cytosol)
   Genes: 47770__SBML_DOTVSBML_DOT__peg_._123 or 47770__SBML_DOTVSBML_DOT__peg_._1718 or 47770__SBML_DOTVSBML_DOT__peg_._628

5. 3-oxopropanoate:NADP+ oxidoreductase (CoA-malonylating), EC 1.2.1.-, 1.2.1.18, 1.2.1.75
   NADP + CoA + 3-Oxopropanoate <-> NADPH + H+ + Malonyl-CoA  (cytosol)
   Genes: 47770__SBML_DOTVSBML_DOT__peg_._1902

6. 2-Hydroxybutyrate:NAD+ oxidoreductase, EC 1.1.1.27
   NAD + 2-Hydroxybutyrate <-> NADH + H+ + 2-Oxobutyrate  (cytosol)
   Genes: 47770__SBML_DOTVSBML_DOT__peg_._1007 or 47770__SBML_DOTVSBML_DOT__peg_._1095 or 47770__SBML_DOTVSBML_DOT__peg_._319 or 47770__SBML_DOTVSBML_DOT__peg_._482

Genes: 47770__SBML_DOTVSBML_DOT__peg_._581, 47770__SBML_DOTVSBML_DOT__peg_._1902, 47770__SBML_DOTVSBML_DOT__peg_._90, 47770__SBML_DOTVSBML_DOT__peg_._123, 47770__SBML_DOTVSBML_DOT__peg_._1718, 47770__SBML_DOTVSBML_DOT__peg_._628, 47770__SBML_DOTVSBML_DOT__peg_._1007, 47770__SBML_DOTVSBML_DOT__peg_._1095, 47770__SBML_DOTVSBML_DOT__peg_._319, 47770__SBML_DOTVSBML_DOT__peg_._482